A KEGG organism pathway
Organism: Marinomonas sp. RS-M-Aa-14 (Prokaryotes > Bacteria > other Gammaproteobacteria > Marinomonas)
The steps and any description are KEGG's general ones. This genome's genes are matched to them by orthology.
Only part of this genome's gene assignments is listed here.

Reactions
Glycine => Ammonia. Glycine + Tetrahydrofolate + NAD+ <=> 5,10-Methylenetetrahydrofolate + Ammonia + CO2 + NADH + H+ (R01221, EC 1.4.1.27). Catalysed by glycine cleavage system T protein (aminomethyltransferase): gcvT (ACJ3XJ_04660).
Acetate => Acetyl-CoA. ATP + Acetate + CoA <=> AMP + Diphosphate + Acetyl-CoA (R00235, EC 6.2.1.1). Catalysed by acetyl-CoA synthetase: acs (ACJ3XJ_01620).
N-Formylderivatives => Formate. 10-Formyltetrahydrofolate + H2O <=> Formate + Tetrahydrofolate (R00944, EC 3.5.1.10). Catalysed by formyltetrahydrofolate deformylase: purU (ACJ3XJ_02770), purU (ACJ3XJ_07635).

This pathway is Glyoxylate and dicarboxylate metabolism - Marinomonas sp. RS-M-Aa-14.
KEGG pathway mrsm00630
Class: Metabolism > Carbohydrate metabolism
